Lactobacillus plantarum strain RI-507 (Tjmoutinho/Lactobacillus): Taurine and hypotaurine metabolism
Organism: Lactiplantibacillus plantarum
3 reactions and 6 genes.
The model file names no subsystems; reactions are grouped by the subsystem or pathway that their identifiers have in BiGG, VMH, KEGG or MetaCyc, so a group may be only a fragment of its pathway.

- ATP + Acetate <=> ADP + Acetylphosphate in the cytosol. ATP:acetate phosphotransferase (EC 2.7.2.1, 2.7.2.15), encoded by 1590_._372_._peg_._1837 or 1590_._372_._peg_._1885 or 1590_._372_._peg_._3260.
- Phosphate + Acetyl-CoA <=> CoA + Acetylphosphate in the cytosol. acetyl-CoA:phosphate acetyltransferase (EC 2.3.1.8), encoded by 1590_._372_._peg_._1139.
- L-Arginine + Taurine <=> Ornithine + Taurocyamine in the cytosol. L-arginine:taurine amidinotransferase (EC 2.1.4.1), encoded by 1590_._372_._peg_._523 or 1590_._372_._peg_._584.

Genes: 1590_._372_._peg_._1837, 1590_._372_._peg_._1885, 1590_._372_._peg_._3260, 1590_._372_._peg_._523, 1590_._372_._peg_._584, 1590_._372_._peg_._1139